One subsystem of 156978.6 (emmamglass/ProbioticsAndWomensHealth), a genome-scale metabolic model of Corynebacterium imitans: 3 reactions and 1 gene.
The model file names no subsystems; reactions are grouped by the subsystem or pathway that their identifiers have in BiGG, VMH, KEGG or MetaCyc, so a group may be only a fragment of its pathway.
The model names genes by KEGG entries, such as meti:DK427_18055. These are probably homologs, not this organism's own genes.

reaction | equation | compartment | EC | gene rule | PMID
RXN-7658 | NADPH + H+ + Geranylgeranyl diphosphate <=> Dihydrogeranylgeranyl diphosphate + NADP | cytosol | 1.3.1.- | meti:DK427_18055 | -
RXN-7659 | NADPH + H+ + Dihydrogeranylgeranyl diphosphate <=> NADP + Tetrahydrogeranylgeranyl diphosphate | cytosol | 1.3.1.- | meti:DK427_18055 | -
RXN-7660 | Tetrahydrogeranylgeranyl diphosphate + NADPH + H+ <=> Phytyl diphosphate + NADP | cytosol | 1.3.1.- | meti:DK427_18055 | -

Subsystem: phytyl diphosphate biosynthesis